One subsystem of KBase model GCF_000013045.1, a genome-scale metabolic model of Salinibacter ruber DSM 13855: 11 reactions and 8 genes.
The model file names no subsystems; reactions are grouped by the subsystem or pathway that their identifiers have in BiGG, VMH, KEGG or MetaCyc, so a group may be only a fragment of its pathway.

1. ATP:pantothenate 4'-phosphotransferase, EC 2.7.1.33
   ATP + PAN ⇌ ADP + H+ + 4-phosphopantothenate  (cytosol)
   Genes: SRU_0528 or SRU_1142
   KEGG R03018

2. (R)-4'-Phosphopantothenate:L-cysteine ligase, EC 6.3.2.5
   CTP + L-Cysteine + 4-phosphopantothenate → PPi + CMP + 2 H+ + (R)-4'-Phosphopantothenoyl-L-cysteine  (cytosol)
   Genes: SRU_0028
   KEGG R04231

3. N-[(R)-4'-Phosphopantothenoyl]-L-cysteine carboxy-lyase, EC 4.1.1.36
   H+ + (R)-4'-Phosphopantothenoyl-L-cysteine → CO2 + Phosphopantetheine  (cytosol)
   Genes: SRU_0028
   KEGG R03269

4. ATP:pantetheine-4'-phosphate adenylyltransferase, EC 2.7.7.3
   ATP + Phosphopantetheine ⇌ PPi + Dephospho-CoA  (cytosol)
   Genes: SRU_2077
   KEGG R03035

5. ATP:dephospho-CoA 3'-phosphotransferase, EC 2.7.1.24
   ATP + Dephospho-CoA → ADP + CoA + H+  (cytosol)
   Genes: SRU_2791
   KEGG R00130

6. (R)-4'-Phosphopantothenate:L-cysteine ligase, EC 6.3.2.5, 6.3.2.51
   ATP + L-Cysteine + 4-phosphopantothenate → PPi + AMP + 2 H+ + (R)-4'-Phosphopantothenoyl-L-cysteine  (cytosol)
   Genes: SRU_0028
   KEGG R04230

7. (R)-Pantoate:NADP+ 2-oxidoreductase, EC 1.1.1.169
   NADP + Pantoate ⇌ NADPH + H+ + 2-Dehydropantoate  (cytosol)
   Genes: SRU_2147
   KEGG R02472

8. 5,10-Methylenetetrahydrofolate:3-methyl-2-oxobutanoate hydroxymethyltransferase, EC 2.1.2.11
   H2O + 3-Methyl-2-oxobutanoate + 5-10-Methylenetetrahydrofolate ⇌ Tetrahydrofolate + 2-Dehydropantoate  (cytosol)
   Genes: SRU_1843
   KEGG R01226

9. 2,3-Dihydroxy-3-methylbutanoate:NADP+ oxidoreductase (isomerizing), EC 1.1.1.86
   NADPH + H+ + ALCTT ⇌ NADP + 2,3-Dihydroxy-isovalerate  (cytosol)
   Genes: SRU_2147
   KEGG R03051

10. 2,3-Dihydroxy-3-methylbutanoate hydro-lyase, EC 4.2.1.9
   2,3-Dihydroxy-isovalerate → H2O + 3-Methyl-2-oxobutanoate  (cytosol)
   Genes: SRU_2153
   KEGG R01209

11. CoA:apo-[acyl-carrier-protein] pantetheinephosphotransferase, EC 2.7.8.-, 2.7.8.7
   CoA + apo-ACP → Adenosine 3-5-bisphosphate + ACP  (cytosol)
   KEGG R01625

Subsystem: Pantothenate and CoA biosynthesis